One subsystem of AGORA2 Enterococcus faecalis ATCC 27959, a genome-scale metabolic model of Enterococcus faecalis ATCC 27959, version 2.01: 4 reactions and 5 genes.

1. Dimethylallyltranstransferase, EC 2.5.1.1
   Dimethylallyl diphosphate + Isopentenyl diphosphate -> Geranyl diphosphate + Diphosphate  (cytosol)
   Genes: unknown genes and UOA_RS06445

2. Geranyltranstransferase, EC 2.5.1.10
   Geranyl diphosphate + Isopentenyl diphosphate -> Farnesyl diphosphate + Diphosphate  (cytosol)
   Genes: (UOA_RS06445 and unknown genes or UOA_RS06445

3. Farnesyltranstransferase, EC 2.5.1.29
   Farnesyl diphosphate + Isopentenyl diphosphate -> 2-trans,6-trans,10-trans-geranylgeranyl diphosphate(3-) + Diphosphate  (cytosol)
   Genes: (UOA_RS16110 or UOA_RS11235) or UOA_RS16105

4. Farnesyltranstransferase (Trans, Trans, Cis-Geranylgeranyl Diphosphate-Generating), EC 2.5.1.-
   Farnesyl diphosphate + Isopentenyl diphosphate -> Diphosphate + trans,trans,cis-Geranylgeranyl diphosphate  (cytosol)
   Genes: UOA_RS12505

Subsystem: Cholesterol metabolism